Aromatic Compounds Degradation, Toluene Pathway in Azotobacter vinelandii CA
Subsystem of Azotobacter vinelandii CA (jmcamza/biotech-strains-gems), a genome-scale metabolic model of Azotobacter vinelandii CA. It holds 17 reactions and 10 genes.
The model file names no subsystems; reactions are grouped by the subsystem or pathway that their identifiers have in BiGG, VMH, KEGG or MetaCyc, so a group may be only a fragment of its pathway.

reaction | equation | compartment | EC | gene rule | PMID
Catechol 2 3 dioxygenase | O2 + Catechol -> 2-Hydroxymuconate semialdehyde | cytosol | 1.13.11.2 | ACZ5DL_RS19540 | -
2 Hydroxymuconate semialdehyde | H2O + NAD+ + 2-Hydroxymuconate semialdehyde -> 3 H+ + NADH + 2-Hydroxymuconate | cytosol | 1.2.1.85 | ACZ5DL_RS19535 | -
4 oxalocrotonate tautomerase | 2-Hydroxymuconate <-> 4-oxalocrotonate | cytosol | 5.3.2.6 | ACZ5DL_RS19505 | -
4 oxalocrotonate decarboxylase | H+ + 4-oxalocrotonate -> CO2 + 2-Oxopent-4-enoate | cytosol | - | trhA | -
2 hydroxymuconic semi aldehyde | H2O + 2-Hydroxymuconate semialdehyde -> Formate + 2 H+ + 2-Oxopent-4-enoate | cytosol | 3.7.1.9 | ACZ5DL_RS03800 | -
Toluene monooxygenase  pWW0 | H+ + NADH + O2 + P-methyltoluene -> H2O + NAD+ + 4-methylbenzyl alcohol | cytosol | 1.14.13.- | - | -
Benzyl alcohol dehydrogenase | NAD+ + 4-methylbenzyl alcohol -> H+ + NADH + P-methylbenzaldehyde | cytosol | 1.1.1.90 | - | -
Benzaldehyde dehydrogenase | H2O + NAD+ + P-methylbenzaldehyde -> 2 H+ + NADH + P-toluate | cytosol | 1.2.1.28, 1.2.1.3, 1.2.1.7 | - | -
Benzoate 1 2 dioxygenase | H+ + NADH + O2 + P-toluate -> NAD+ + Cis-1,2-Dihydroxy-4-methylcyclohexa-3,5-diene-1-carboxylate | cytosol | 1.14.12.- | benB and benC | -
1 2 dihydrodihydroxybenzoate dehydrogenase | NAD+ + Cis-1,2-Dihydroxy-4-methylcyclohexa-3,5-diene-1-carboxylate -> CO2 + NADH + 4-Methylcatechol | cytosol | 1.3.1.67 | ACZ5DL_RS19580 | -
Catechol 2 3 dioxygenase | O2 + 4-Methylcatechol -> H+ + 2-Hydroxy-5-methyl-cis,cis-muconic semialdehyde | cytosol | 1.13.11.2 | ACZ5DL_RS19540 | -
2 Hydroxymuconate semialdehyde | H2O + NAD+ + 2-Hydroxy-5-methyl-cis,cis-muconic semialdehyde -> 2 H+ + NADH + 2-Hydroxy-5-methyl-cis,cis-muconate | cytosol | 1.2.1.85 | ACZ5DL_RS19535 | -
4 oxalocrotonate tautomerase  pXylene | 2-Hydroxy-5-methyl-cis,cis-muconate <-> 2-oxo-5-methyl-cis-muconate | cytosol | 5.3.2.6 | ACZ5DL_RS19505 | -
4 oxalocrotonate decarboxylase p xylene | H+ + 2-oxo-5-methyl-cis-muconate -> CO2 + 2-Hydroxy-cis-hex-2,4-dienoate | cytosol | 4.1.1.77 | trhA | -
2 oxopent 4 enoate hydratase p xylene | H2O + 2-Hydroxy-cis-hex-2,4-dienoate -> 4-Hydroxy-2-oxohexanoic acid | cytosol | 4.2.1.132 | dmpE | -
4-hydroxy-2-oxopentanoate aldolase(p-xylene) | 4-Hydroxy-2-oxohexanoic acid -> Propanal + Pyruvate | cytosol | 4.1.3.43 | dmpG | -
2 hydroxymuconic semi aldehyde  p xylene | H2O + 2-Hydroxy-5-methyl-cis,cis-muconic semialdehyde -> Formate + H+ + 2-Hydroxy-cis-hex-2,4-dienoate | cytosol | 3.7.1.9 | ACZ5DL_RS03800 | -